Biosynthesis of cofactors - Sellimonas caecigallum
KEGG pathway scag01240
Organism: Sellimonas caecigallum (Prokaryotes > Bacteria > Clostridia > Sellimonas)
Derived from the reference map by orthology, which does not show that the pathway is active here.
Only part of this genome's gene assignments is listed here.
Class: Pathway map

Pimeloyl-ACP biosynthesis, BioC-BioH pathway, malonyl-ACP => pimeloyl-ACP (module M00572, partly present):
Step 1: Malonyl-[acyl-carrier protein] => Malonyl-[acp] methyl ester. Reaction R09543.
Step 2: Malonyl-[acp] methyl ester => 3-Ketoglutaryl-[acp] methyl ester. Malonyl-[acp] methyl ester + Malonyl-[acyl-carrier protein] <=> 3-Ketoglutaryl-[acp] methyl ester + CO2 + Acyl-carrier protein (R10115, EC 2.3.1.179). Catalysed by 3-oxoacyl-[acyl-carrier-protein] synthase II: fabF (ACI3DM_03710).
Step 3: 3-Ketoglutaryl-[acp] methyl ester => 3-Hydroxyglutaryl-[acp] methyl ester. 3-Ketoglutaryl-[acp] methyl ester + NADPH + H+ <=> 3-Hydroxyglutaryl-[acp] methyl ester + NADP+ (R10116, EC 1.1.1.100). Catalysed by 3-oxoacyl-[acyl-carrier protein] reductase: ACI3DM_03190.
Step 4: 3-Hydroxyglutaryl-[acp] methyl ester => Enoylglutaryl-[acp] methyl ester. 3-Hydroxyglutaryl-[acp] methyl ester <=> Enoylglutaryl-[acp] methyl ester + H2O (R10117, EC 4.2.1.59). Catalysed by 3-hydroxyacyl-[acyl-carrier-protein] dehydratase: fabZ (ACI3DM_03700).
Step 5: Enoylglutaryl-[acp] methyl ester => Glutaryl-[acp] methyl ester. Reaction R10118.
Step 6: Glutaryl-[acp] methyl ester => 3-Ketopimeloyl-[acp] methyl ester. Glutaryl-[acp] methyl ester + Malonyl-[acyl-carrier protein] <=> 3-Ketopimeloyl-[acp] methyl ester + CO2 + Acyl-carrier protein (R10119, EC 2.3.1.179). Catalysed by 3-oxoacyl-[acyl-carrier-protein] synthase II: fabF.
Step 7: 3-Ketopimeloyl-[acp] methyl ester => 3-Hydroxypimeloyl-[acp] methyl ester. 3-Ketopimeloyl-[acp] methyl ester + NADPH + H+ <=> 3-Hydroxypimeloyl-[acp] methyl ester + NADP+ (R10120, EC 1.1.1.100). Catalysed by 3-oxoacyl-[acyl-carrier protein] reductase: ACI3DM_03190.
Step 8: 3-Hydroxypimeloyl-[acp] methyl ester => Enoylpimeloyl-[acp] methyl ester. 3-Hydroxypimeloyl-[acp] methyl ester <=> Enoylpimeloyl-[acp] methyl ester + H2O (R10121, EC 4.2.1.59). Catalysed by 3-hydroxyacyl-[acyl-carrier-protein] dehydratase: fabZ.
Step 9: Enoylpimeloyl-[acp] methyl ester => Pimeloyl-[acyl-carrier protein] methyl ester. Reaction R10122.
Step 10: Pimeloyl-[acyl-carrier protein] methyl ester => Pimeloyl-[acyl-carrier protein]. Reaction R09725.

Siroheme biosynthesis, glutamyl-tRNA => siroheme (module M00846, partly present):
Step 1: L-Glutamyl-tRNA(Glu) => (S)-4-Amino-5-oxopentanoate. Reaction R04109.
Step 2: (S)-4-Amino-5-oxopentanoate => 5-Aminolevulinate. Reaction R02272.
Step 3: 5-Aminolevulinate => Porphobilinogen. 2 5-Aminolevulinate <=> Porphobilinogen + 2 H2O (R00036, EC 4.2.1.24). Catalysed by porphobilinogen synthase: hemB (ACI3DM_02770).
Step 4: Porphobilinogen => Hydroxymethylbilane. 4 Porphobilinogen + H2O <=> Hydroxymethylbilane + 4 Ammonia (R00084, EC 2.5.1.61). Catalysed by hydroxymethylbilane synthase: hemC (ACI3DM_03590).
Step 5: Hydroxymethylbilane => Uroporphyrinogen III. Hydroxymethylbilane <=> Uroporphyrinogen III + H2O (R03165, EC 4.2.1.75). Catalysed by uroporphyrinogen III methyltransferase / synthase: cobA (ACI3DM_03585).
Step 6: Uroporphyrinogen III => Precorrin 2. 2 S-Adenosyl-L-methionine + Uroporphyrinogen III <=> 2 S-Adenosyl-L-homocysteine + Precorrin 2 (R03194, EC 2.1.1.107). Catalysed by uroporphyrinogen III methyltransferase / synthase: cobA.
Step 7: Precorrin 2 => Sirohydrochlorin. Reaction R03947.
Step 8: Sirohydrochlorin => Siroheme. Reaction R02864.

C1-unit interconversion, prokaryotes (module M00140, partly present):
Step 1: Tetrahydrofolate => 5,10-Methylenetetrahydrofolate. 5,10-Methylenetetrahydrofolate + Glycine + H2O <=> Tetrahydrofolate + L-Serine (R00945, EC 2.1.2.1). Catalysed by glycine hydroxymethyltransferase: glyA (ACI3DM_01195).
Step 2: 5,10-Methylenetetrahydrofolate <=> 5,10-Methenyltetrahydrofolate. 5,10-Methylenetetrahydrofolate + NADP+ <=> 5,10-Methenyltetrahydrofolate + NADPH (R01220, EC 1.5.1.5). Catalysed by methylenetetrahydrofolate dehydrogenase (NADP+) / methenyltetrahydrofolate cyclohydrolase: folD (ACI3DM_11790).
Step 3: 5,10-Methenyltetrahydrofolate <=> 10-Formyltetrahydrofolate. 5,10-Methenyltetrahydrofolate + H2O <=> 10-Formyltetrahydrofolate + H+ (R01655, EC 3.5.4.9). Catalysed by methylenetetrahydrofolate dehydrogenase (NADP+) / methenyltetrahydrofolate cyclohydrolase: folD.
Step 4: 10-Formyltetrahydrofolate => Tetrahydrofolate. Reaction R00943.

NAD biosynthesis, aspartate => quinolinate => NAD (module M00115, partly present):
Step 1: L-Aspartate => Iminoaspartate. Reaction R00481 or R07410 or R07407.
Step 2: Iminoaspartate => Quinolinate. Quinolinate + 2 H2O + Orthophosphate <=> Iminoaspartate + Glycerone phosphate (R04292, EC 2.5.1.72). Catalysed by quinolinate synthase: nadA (ACI3DM_08905).
Step 3: Quinolinate => Nicotinate D-ribonucleotide. Nicotinate D-ribonucleotide + Diphosphate + CO2 <=> Quinolinate + 5-Phospho-alpha-D-ribose 1-diphosphate (R03348, EC 2.4.2.19). Catalysed by nicotinate-nucleotide pyrophosphorylase (carboxylating): nadC (ACI3DM_08915).
Step 4: Nicotinate D-ribonucleotide => Deamino-NAD+. ATP + Nicotinate D-ribonucleotide <=> Diphosphate + Deamino-NAD+ (R03005, EC 2.7.7.18). Catalysed by nicotinate-nucleotide adenylyltransferase: nadD (ACI3DM_12655).
Step 5: Deamino-NAD+ => NAD+. Reaction R00189 or R00257.

Adenine ribonucleotide biosynthesis, IMP => ADP,ATP (module M00049, partly present):
Step 1: IMP => N6-(1,2-Dicarboxyethyl)-AMP. Reaction R01135.
Step 2: N6-(1,2-Dicarboxyethyl)-AMP => AMP. N6-(1,2-Dicarboxyethyl)-AMP <=> Fumarate + AMP (R01083, EC 4.3.2.2). Catalysed by adenylosuccinate lyase: purB (ACI3DM_13265).
Step 3: AMP => ADP. ATP + AMP <=> 2 ADP (R00127, EC 2.7.4.3). Catalysed by adenylate kinase: ACI3DM_08190.
Step 4: ADP => ATP. Reaction R00331.

Further reactions:
* Cobalt-sirohydrochlorin => Cobalt-factor III. Cobalt-sirohydrochlorin + S-Adenosyl-L-methionine <=> Cobalt-factor III + S-Adenosyl-L-homocysteine (R05808, EC 2.1.1.151). Catalysed by precorrin-2/cobalt-factor-2 C20-methyltransferase: cobI (ACI3DM_03595).
* Cobalt-factor III => Cobalt-precorrin 4. S-Adenosyl-L-methionine + Cobalt-factor III + Reduced acceptor <=> S-Adenosyl-L-homocysteine + Cobalt-precorrin 4 + Acceptor (R11580, EC 2.1.1.272). Catalysed by precorrin-3B C17-methyltransferase / cobalt-factor III methyltransferase: cobJ (ACI3DM_12800).
* Cobalt-precorrin 4 => Cobalt-precorrin 5A. Cobalt-precorrin 4 + S-Adenosyl-L-methionine <=> Cobalt-precorrin 5A + S-Adenosyl-L-homocysteine (R05810, EC 2.1.1.271). Catalysed by precorrin-4/cobalt-precorrin-4 C11-methyltransferase: cobM (ACI3DM_12810).
* Cobalt-precorrin 5B => Cobalt-precorrin 6. Cobalt-precorrin 5B + S-Adenosyl-L-methionine <=> Cobalt-precorrin 6 + S-Adenosyl-L-homocysteine (R07773, EC 2.1.1.195). Catalysed by cobalt-precorrin-5B (C1)-methyltransferase: cbiD (ACI3DM_12815).
* Cobalt-dihydro-precorrin 6 => Cobalt-precorrin 7. Cobalt-dihydro-precorrin 6 + S-Adenosyl-L-methionine <=> Cobalt-precorrin 7 + S-Adenosyl-L-homocysteine + CO2 (R07774, EC 2.1.1.196). Catalysed by precorrin-6B C5,15-methyltransferase / cobalt-precorrin-6B C5,C15-methyltransferase: cobK (ACI3DM_12795).
* Cobalt-precorrin 7 => Cobalt-precorrin 8. Cobalt-precorrin 7 + S-Adenosyl-L-methionine <=> Cobalt-precorrin 8 + S-Adenosyl-L-homocysteine (R07775, EC 2.1.1.289). Catalysed by precorrin-6B C5,15-methyltransferase / cobalt-precorrin-6B C5,C15-methyltransferase: cobK.
* Precorrin 2 => Precorrin 3A. S-Adenosyl-L-methionine + Precorrin 2 <=> S-Adenosyl-L-homocysteine + Precorrin 3A + H+ (R03948, EC 2.1.1.130). Catalysed by precorrin-2/cobalt-factor-2 C20-methyltransferase: cobI.
* Precorrin 3B => Precorrin 4. S-Adenosyl-L-methionine + Precorrin 3B <=> S-Adenosyl-L-homocysteine + Precorrin 4 (R05180, EC 2.1.1.131). Catalysed by precorrin-3B C17-methyltransferase / cobalt-factor III methyltransferase: cobJ.
* Precorrin 4 => Precorrin 5. S-Adenosyl-L-methionine + Precorrin 4 <=> S-Adenosyl-L-homocysteine + Precorrin 5 (R05181, EC 2.1.1.133). Catalysed by precorrin-4/cobalt-precorrin-4 C11-methyltransferase: cobM.
* Precorrin 6Y => Precorrin 8X. 2 S-Adenosyl-L-methionine + Precorrin 6Y <=> 2 S-Adenosyl-L-homocysteine + Precorrin 8X + CO2 (R05149, EC 2.1.1.132). Catalysed by precorrin-6B C5,15-methyltransferase / cobalt-precorrin-6B C5,C15-methyltransferase: cobK.
* L-Glutamate => L-Glutamyl-tRNA(Glu). tRNA(Glu) + L-Glutamate + ATP <=> L-Glutamyl-tRNA(Glu) + Diphosphate + AMP (R05578, EC 6.1.1.17). Catalysed by glutamyl-tRNA synthetase: gltX (ACI3DM_13200).
* Adenylyl-[sulfur-carrier protein] => Thiocarboxy-[sulfur-carrier protein]. [Enzyme]-S-sulfanylcysteine + Adenylyl-[sulfur-carrier protein] + Reduced acceptor <=> AMP + Thiocarboxy-[sulfur-carrier protein] + [Enzyme]-cysteine + Acceptor (R07461, EC 2.8.1.4). Catalysed by tRNA uracil 4-sulfurtransferase: thiI (ACI3DM_00940).
* Adenosyl cobyrinate hexaamide => Adenosyl cobinamide. ATP + Adenosyl cobyrinate hexaamide + (R)-1-Aminopropan-2-ol <=> ADP + Orthophosphate + Adenosyl cobinamide (R07302, EC 6.3.1.10). Catalysed by adenosylcobinamide-phosphate synthase: cbiB (ACI3DM_12830).
* Adenosyl cobyrinate hexaamide => Adenosyl cobinamide phosphate. Adenosyl cobyrinate hexaamide + D-1-Aminopropan-2-ol O-phosphate + ATP <=> Adenosyl cobinamide phosphate + ADP + Orthophosphate (R06529, EC 6.3.1.10). Catalysed by adenosylcobinamide-phosphate synthase: cbiB.
* Dimethylbenzimidazole => N1-(5-Phospho-alpha-D-ribosyl)-5,6-dimethylbenzimidazole. Nicotinate D-ribonucleotide + Dimethylbenzimidazole <=> Nicotinate + N1-(5-Phospho-alpha-D-ribosyl)-5,6-dimethylbenzimidazole + H+ (R04148, EC 2.4.2.21). Catalysed by nicotinate-nucleotide--dimethylbenzimidazole phosphoribosyltransferase: cobT (ACI3DM_12855).
* Adenosine-GDP-cobinamide + alpha-Ribazole => Cobamide coenzyme. Cobamide coenzyme + GMP <=> Adenosine-GDP-cobinamide + alpha-Ribazole (R05223, EC 2.7.8.26). Catalysed by adenosylcobinamide-GDP ribazoletransferase: cobS (ACI3DM_12845).
* 2-Oxo-3-hydroxy-4-phosphobutanoate <=> O-Phospho-4-hydroxy-L-threonine. O-Phospho-4-hydroxy-L-threonine + 2-Oxoglutarate <=> 2-Oxo-3-hydroxy-4-phosphobutanoate + L-Glutamate (R05085, EC 2.6.1.52). Catalysed by phosphoserine aminotransferase: serC (ACI3DM_01060).
* Pantetheine 4'-phosphate => Dephospho-CoA. ATP + Pantetheine 4'-phosphate <=> Diphosphate + Dephospho-CoA (R03035, EC 2.7.7.3). Catalysed by pantetheine-phosphate adenylyltransferase: coaD (ACI3DM_12910).
* L-Glutamine => Carbamoyl phosphate. 2 ATP + L-Glutamine + HCO3- + H2O <=> 2 ADP + Orthophosphate + L-Glutamate + Carbamoyl phosphate (R00575, EC 6.3.5.5). Catalysed by carbamoyl-phosphate synthase large subunit: carB (ACI3DM_13340).
* Carbamoyl phosphate => N-Carbamoyl-L-aspartate. Carbamoyl phosphate + L-Aspartate <=> Orthophosphate + N-Carbamoyl-L-aspartate (R01397, EC 2.1.3.2). Catalysed by aspartate carbamoyltransferase catalytic subunit: pyrB (ACI3DM_00980).
* Orotate + 5-Phospho-alpha-D-ribose 1-diphosphate => Orotidine 5'-phosphate. Orotidine 5'-phosphate + Diphosphate <=> Orotate + 5-Phospho-alpha-D-ribose 1-diphosphate (R01870, EC 2.4.2.10). Catalysed by orotate phosphoribosyltransferase: pyrE (ACI3DM_09540).
* Orotidine 5'-phosphate => UMP. Orotidine 5'-phosphate <=> UMP + CO2 (R00965, EC 4.1.1.23). Catalysed by orotidine-5'-phosphate decarboxylase: pyrF (ACI3DM_09525).
* Dephospho-CoA => CoA. ATP + Dephospho-CoA <=> ADP + CoA (R00130, EC 2.7.1.24). Catalysed by dephospho-CoA kinase: coaE (ACI3DM_11605).
* GTP => (8S)-3',8-Cyclo-7,8-dihydroguanosine 5'-triphosphate. GTP + S-Adenosyl-L-methionine + Reduced acceptor <=> (8S)-3',8-Cyclo-7,8-dihydroguanosine 5'-triphosphate + 5'-Deoxyadenosine + L-Methionine + Acceptor (R09394, EC 4.1.99.22). Catalysed by GTP 3',8-cyclase: moaA (ACI3DM_09175).
* (8S)-3',8-Cyclo-7,8-dihydroguanosine 5'-triphosphate => Precursor Z. (8S)-3',8-Cyclo-7,8-dihydroguanosine 5'-triphosphate + H2O <=> Precursor Z + Diphosphate (R11372, EC 4.6.1.17). Catalysed by cyclic pyranopterin monophosphate synthase: moaC (ACI3DM_09170).
* UMP <=> UDP. ATP + UMP <=> ADP + UDP (R00158, EC 2.7.4.22). Catalysed by uridylate kinase: pyrH (ACI3DM_00060).
* L-Methionine => S-Adenosyl-L-methionine. Orthophosphate + Diphosphate + S-Adenosyl-L-methionine <=> ATP + L-Methionine + H2O (R00177, EC 2.5.1.6). Catalysed by S-adenosylmethionine synthetase: metK (ACI3DM_07145).

Modules complete in this genome:
* Coenzyme A biosynthesis, pantothenate => CoA (M00120)
* Cobalamin biosynthesis, cobyrinate a,c-diamide => cobalamin (M00122)
